Methionine Metabolism in Paenibacillus senegalensis JC66 type strain JC66
Subsystem of EMBL GEMs Paenibacillus senegalensis JC66 type strain JC66, a genome-scale metabolic model of Paenibacillus senegalensis JC66 type strain JC66. It holds 18 reactions and 12 genes.
The model file names no subsystems; reactions are grouped by the subsystem or pathway that their identifiers have in BiGG, VMH, KEGG or MetaCyc, so a group may be only a fragment of its pathway.

- O2 + 1 2 dihydroxy 3 keto 5 methylthiopentene -> Formate + 2-keto-4-methylthiobutyrate in the cytosol. 1 2 dihydroxy 3 keto 5 methylthiopentene dioxygenase  2 keto 4 methylthiobutyrate, encoded by WP_010273562.1.
- Acetyl-CoA + L-Homoserine <-> Coenzyme A + O Acetyl L homoserine in the cytosol. Homoserine O trans acetylase (EC 2.3.1.31), encoded by WP_010270463.1.
- Hydrogen sulfide + O Acetyl L homoserine -> Acetate + H+ + L-Homocysteine in the cytosol. O acetylhomoserine  thiol  lyase (EC 2.5.1.49), encoded by WP_010270463.1 or WP_010272326.1.
- S-Adenosyl-L-homocysteine + H2O <-> Adenosine + L-Homocysteine in the cytosol. Adenosylhomocysteinase (EC 3.3.1.1), encoded by WP_010270148.1.
- L-Homocysteine + L-Serine -> L-Cystathionine + H2O in the cytosol. Cystathionine beta synthase (EC 4.2.1.22), encoded by WP_010267867.1.
- L-Cystathionine + H2O -> 2-Oxobutanoate + L-Cysteine + Ammonium in the cytosol. Cystathionine g lyase (EC 4.4.1.1), encoded by WP_010272326.1.
- L-Cysteine + O Acetyl L homoserine -> Acetate + L-Cystathionine + H+ in the cytosol. Metb1 (EC 2.5.1.48), encoded by WP_010272326.1.
- L-Cystathionine + H2O -> L-Homocysteine + Ammonium + Pyruvate in the cytosol. Cystathionine b-lyase (EC 4.4.1.8), encoded by WP_010268005.1 or WP_010268646.1 or WP_010272326.1.
- 5-Methyltetrahydrofolate + L-Homocysteine -> H+ + L-Methionine + 5,6,7,8-Tetrahydrofolate in the cytosol. Methionine synthase (EC 2.1.1.13), encoded by WP_010273561.1 or WP_026021544.1.
- ATP + H2O + L-Methionine -> S-Adenosyl-L-methionine + Phosphate + Diphosphate in the cytosol. Methionine adenosyltransferase (EC 2.5.1.6), encoded by WP_010278932.1.
- S-Adenosyl-L-methionine + Cytosine <-> S-Adenosyl-L-homocysteine + H+ + 5-Methylcytosine in the cytosol. Cytosine 5 methyltransferase (EC 2.1.1.37), no gene assigned.
- S-Adenosyl-L-homocysteine + H2O -> Adenine + S-Ribosyl-L-homocysteine in the cytosol. S-adenosylhomocysteine nucleosidase (EC 3.2.2.9), encoded by WP_010269913.1.
- 5-Methyltetrahydrofolate + L-Homocysteine -> L-Methionine + 5,6,7,8-Tetrahydrofolate in the cytosol. METS (EC 2.1.1.13), encoded by WP_010273561.1.
- L-Cysteine + O-Succinyl-L-homoserine -> L-Cystathionine + H+ + Succinate in the cytosol. O-succinylhomoserine lyase (L-cysteine) (EC 2.5.1.48), encoded by WP_010272326.1.
- L-Homoserine + Succinyl-CoA -> Coenzyme A + O-Succinyl-L-homoserine in the cytosol. Homoserine O-succinyltransferase (EC 2.3.1.46), encoded by WP_010272327.1.
- Hydrogen sulfide + O-Succinyl-L-homoserine -> L-Homocysteine + Succinate in the cytosol. O succinylhomoserine lyase  H2S (EC 2.5.1.-, 2.5.1.48), encoded by WP_010272326.1.
- Hydrogen sulfide + O-Succinyl-L-homoserine -> H+ + L-Homocysteine + Succinate in the cytosol. O-succinylhomoserine lyase (H2S) (EC 2.5.1.48), encoded by WP_010270463.1 or WP_010272326.1.
- H2O + O-Succinyl-L-homoserine -> 2-Oxobutanoate + H+ + Ammonium + Succinate in the cytosol. O succinylhomoserine lyase  elimination   reversible (EC 4.2.99.9), encoded by WP_010272326.1.